Microbial metabolism in diverse environments - Colletotrichum fioriniae (part 1 of 2)
KEGG pathway cfj01120
Organism: Colletotrichum fioriniae (Eukaryotes > Fungi > Ascomycetes > Sordariomycetes)
The steps and any description are KEGG's general ones. This genome's genes are matched to them by orthology.
Class: Pathway map

Pentose phosphate pathway (Pentose phosphate cycle) (module M00004, complete in this genome):
1) beta-D-Glucose 6-phosphate <=> D-Glucono-1,5-lactone 6-phosphate. beta-D-Glucose 6-phosphate + NADP+ <=> D-Glucono-1,5-lactone 6-phosphate + NADPH + H+ (R02736, EC 1.1.1.363, 1.1.1.49). Catalysed by glucose-6-phosphate 1-dehydrogenase: CFIO01_12015. Alternatively: beta-D-Glucose 6-phosphate + NAD+ <=> D-Glucono-1,5-lactone 6-phosphate + NADH + H+ (R10907, EC 1.1.1.363). Catalysed by glucose-6-phosphate 1-dehydrogenase: CFIO01_12015.
2) D-Glucono-1,5-lactone 6-phosphate <=> 6-Phospho-D-gluconate. D-Glucono-1,5-lactone 6-phosphate + H2O <=> 6-Phospho-D-gluconate (R02035, EC 3.1.1.31). Catalysed by 6-phosphogluconolactonase: CFIO01_09477.
3) 6-Phospho-D-gluconate <=> D-Ribulose 5-phosphate. 6-Phospho-D-gluconate + NADP+ <=> D-Ribulose 5-phosphate + CO2 + NADPH + H+ (R01528, EC 1.1.1.44). Catalysed by 6-phosphogluconate dehydrogenase: CFIO01_11117. Alternatively: 6-Phospho-D-gluconate + NAD+ <=> D-Ribulose 5-phosphate + CO2 + NADH + H+ (R10221, EC 1.1.1.343). Catalysed by 6-phosphogluconate dehydrogenase: CFIO01_11117.
4) D-Ribulose 5-phosphate <=> D-Xylulose 5-phosphate (R01529, EC 5.1.3.1). Catalysed by ribulose-phosphate 3-epimerase: CFIO01_12763.
5) From the product of step 3: D-Ribulose 5-phosphate <=> D-Ribose 5-phosphate. D-Ribose 5-phosphate <=> D-Ribulose 5-phosphate (R01056, EC 5.3.1.6). Catalysed by ribose 5-phosphate isomerase A: CFIO01_09126; ribose 5-phosphate isomerase B: CFIO01_03075, CFIO01_06022.
6) D-Ribose 5-phosphate + D-Xylulose 5-phosphate <=> Sedoheptulose 7-phosphate + D-Glyceraldehyde 3-phosphate. Sedoheptulose 7-phosphate + D-Glyceraldehyde 3-phosphate <=> D-Ribose 5-phosphate + D-Xylulose 5-phosphate (R01641, EC 2.2.1.1). Catalysed by transketolase: CFIO01_02395.
7) Sedoheptulose 7-phosphate + D-Glyceraldehyde 3-phosphate <=> D-Erythrose 4-phosphate + D-Fructose 6-phosphate (R08575, EC 2.2.1.2). Catalysed by transaldolase: CFIO01_02924, CFIO01_10383.
8) D-Erythrose 4-phosphate + D-Xylulose 5-phosphate <=> D-Fructose 6-phosphate + D-Glyceraldehyde 3-phosphate. D-Fructose 6-phosphate + D-Glyceraldehyde 3-phosphate <=> D-Erythrose 4-phosphate + D-Xylulose 5-phosphate (R01067, EC 2.2.1.1). Catalysed by transketolase: CFIO01_02395.
9) D-Fructose 6-phosphate <=> alpha-D-Glucose 6-phosphate. alpha-D-Glucose 6-phosphate <=> D-Fructose 6-phosphate (R13199, EC 5.3.1.9). Catalysed by glucose-6-phosphate isomerase: CFIO01_03817.
10) alpha-D-Glucose 6-phosphate <=> beta-D-Glucose 6-phosphate (R02739, EC 5.1.3.15, 5.3.1.9). Catalysed by glucose-6-phosphate 1-epimerase: CFIO01_08774; glucose-6-phosphate isomerase: CFIO01_03817.

Formaldehyde assimilation, xylulose monophosphate pathway (module M00344, complete in this genome):
1) Formaldehyde <=> Glycerone. D-Xylulose 5-phosphate + Formaldehyde <=> D-Glyceraldehyde 3-phosphate + Glycerone (R01440, EC 2.2.1.3). Catalysed by dihydroxyacetone synthase: CFIO01_03804.
2) Glycerone <=> Glycerone phosphate. ATP + Glycerone <=> ADP + Glycerone phosphate (R01011, EC 2.7.1.29). Catalysed by triose/dihydroxyacetone kinase / FAD-AMP lyase (cyclizing): CFIO01_01160, CFIO01_02503, CFIO01_03078, CFIO01_06023.
3) Glycerone phosphate <=> D-Fructose 1,6-bisphosphate. D-Fructose 1,6-bisphosphate <=> Glycerone phosphate + D-Glyceraldehyde 3-phosphate (R01068, EC 4.1.2.13). Catalysed by fructose-bisphosphate aldolase, class II: CFIO01_01234, CFIO01_03076, CFIO01_03500, CFIO01_07600, CFIO01_09201.
4) D-Fructose 1,6-bisphosphate <=> D-Fructose 6-phosphate. D-Fructose 1,6-bisphosphate + H2O <=> D-Fructose 6-phosphate + Orthophosphate (R00762, EC 3.1.3.11). Catalysed by fructose-1,6-bisphosphatase I: CFIO01_10912.

Assimilatory nitrate reduction, nitrate => ammonia (module M00531, complete in this genome):
1) Nitrate <=> Nitrite. Nitrite + NAD+ + H2O <=> Nitrate + NADH + H+ (R00794, EC 1.7.1.1, 1.7.1.2). Catalysed by nitrate reductase (NAD(P)H): CFIO01_10398. Alternatively: Nitrite + NADP+ + H2O <=> Nitrate + NADPH + H+ (R00796, EC 1.7.1.2, 1.7.1.3). Catalysed by nitrate reductase (NAD(P)H): CFIO01_10398.
2) Nitrite <=> Ammonia. Ammonia + 3 NAD+ + 2 H2O <=> Nitrite + 3 NADH + 3 H+ (R00787, EC 1.7.1.4). Catalysed by nitrite reductase (NAD(P)H): CFIO01_11897. Alternatively: Ammonia + 3 NADP+ + 2 H2O <=> Nitrite + 3 NADPH + 3 H+ (R00789, EC 1.7.1.4). Catalysed by nitrite reductase (NAD(P)H): CFIO01_11897.

Galacturonate degradation, fungi, galacturonate => glycerol (module M00630, complete in this genome):
1) D-Galacturonate <=> L-Galactonate. L-Galactonate + NADP+ <=> D-Galacturonate + NADPH + H+ (R07676, EC 1.1.1.-). Catalysed by D-galacturonate reductase: CFIO01_06980. Alternatively: L-Galactonate + NAD+ <=> D-Galacturonate + NADH + H+ (R10565, EC 1.1.1.-). Catalysed by D-galacturonate reductase: CFIO01_06980.
2) L-Galactonate <=> 2-Dehydro-3-deoxy-L-galactonate. L-Galactonate <=> 2-Dehydro-3-deoxy-L-galactonate + H2O (R10532, EC 4.2.1.146). Catalysed by L-galactonate dehydratase: CFIO01_10120.
3) 2-Dehydro-3-deoxy-L-galactonate <=> L-Glyceraldehyde. 2-Dehydro-3-deoxy-L-galactonate <=> Pyruvate + L-Glyceraldehyde (R10550, EC 4.1.2.54). Catalysed by L-threo-3-deoxy-hexylosonate aldolase: CFIO01_06981.
4) L-Glyceraldehyde <=> Glycerol. L-Glyceraldehyde + NADPH + H+ <=> Glycerol + NADP+ (R10563, EC 1.1.1.372). Catalysed by L-glyceraldehyde reductase: CFIO01_04162.

Reductive pentose phosphate cycle (Calvin cycle) (module M00165, partly present):
1) CO2 + D-Ribulose 1,5-bisphosphate <=> 3-Phospho-D-glycerate. Reaction R00024. No gene is listed for this step.
2) 3-Phospho-D-glycerate <=> 3-Phospho-D-glyceroyl phosphate. ATP + 3-Phospho-D-glycerate <=> ADP + 3-Phospho-D-glyceroyl phosphate (R01512, EC 2.7.2.3). Catalysed by phosphoglycerate kinase: CFIO01_00353.
3) 3-Phospho-D-glyceroyl phosphate <=> D-Glyceraldehyde 3-phosphate. D-Glyceraldehyde 3-phosphate + Orthophosphate + NAD+ <=> 3-Phospho-D-glyceroyl phosphate + NADH + H+ (R01061, EC 1.2.1.12). Catalysed by glyceraldehyde 3-phosphate dehydrogenase (phosphorylating): CFIO01_05475.
4) D-Glyceraldehyde 3-phosphate <=> Glycerone phosphate (R01015, EC 5.3.1.1). Catalysed by triosephosphate isomerase (TIM): CFIO01_09803.
5) D-Glyceraldehyde 3-phosphate + Glycerone phosphate <=> D-Fructose 1,6-bisphosphate. Reaction R01068 (CFIO01_01234, CFIO01_03076, CFIO01_03500, CFIO01_07600, CFIO01_09201), as in step 3 of module M00344.
6) D-Fructose 1,6-bisphosphate <=> D-Fructose 6-phosphate. Reaction R00762 (CFIO01_10912), as in step 4 of module M00344.
7) D-Fructose 6-phosphate + D-Glyceraldehyde 3-phosphate <=> D-Erythrose 4-phosphate + D-Xylulose 5-phosphate. Reaction R01067 (CFIO01_02395), as in step 8 of module M00004.
8) D-Erythrose 4-phosphate + Glycerone phosphate <=> Sedoheptulose 1,7-bisphosphate. Sedoheptulose 1,7-bisphosphate <=> Glycerone phosphate + D-Erythrose 4-phosphate (R01829, EC 4.1.2.13). Catalysed by fructose-bisphosphate aldolase, class II: CFIO01_01234, CFIO01_03076, CFIO01_03500, CFIO01_07600, CFIO01_09201.
9) From the product of step 7: D-Erythrose 4-phosphate + D-Fructose 6-phosphate <=> Sedoheptulose 7-phosphate + D-Glyceraldehyde 3-phosphate. Reaction R08575 (CFIO01_02924, CFIO01_10383), as in step 7 of module M00004.
10) From the product of step 8: Sedoheptulose 1,7-bisphosphate <=> Sedoheptulose 7-phosphate. Reaction R01845. No gene is listed for this step.
11) Sedoheptulose 7-phosphate + D-Glyceraldehyde 3-phosphate <=> D-Ribose 5-phosphate + D-Xylulose 5-phosphate. Reaction R01641 (CFIO01_02395), as in step 6 of module M00004.
12) D-Ribose 5-phosphate <=> D-Ribulose 5-phosphate. Reaction R01056 (CFIO01_09126, CFIO01_03075, CFIO01_06022), as in step 5 of module M00004.
13) From the product of step 11: D-Xylulose 5-phosphate <=> D-Ribulose 5-phosphate. Reaction R01529 (CFIO01_12763), as in step 4 of module M00004.
14) D-Ribulose 5-phosphate <=> D-Ribulose 1,5-bisphosphate. Reaction R01523. No gene is listed for this step.

Assimilatory sulfate reduction, sulfate => H2S (module M00176, partly present):
1) Sulfate <=> Adenylyl sulfate. ATP + Sulfate <=> Diphosphate + Adenylyl sulfate (R00529, EC 2.7.7.4). Catalysed by sulfate adenylyltransferase: CFIO01_08019; 3'-phosphoadenosine 5'-phosphosulfate synthase: CFIO01_01448.
2) Adenylyl sulfate <=> 3'-Phosphoadenylyl sulfate. ATP + Adenylyl sulfate <=> ADP + 3'-Phosphoadenylyl sulfate (R00509, EC 2.7.1.25). Catalysed by 3'-phosphoadenosine 5'-phosphosulfate synthase: CFIO01_01448.
3) 3'-Phosphoadenylyl sulfate <=> Sulfite. Thioredoxin + 3'-Phosphoadenylyl sulfate <=> Thioredoxin disulfide + Sulfite + Adenosine 3',5'-bisphosphate (R02021, EC 1.8.4.8). Catalysed by phosphoadenosine phosphosulfate reductase: CFIO01_10555.
4) Sulfite <=> Hydrogen sulfide. Hydrogen sulfide + 3 NADP+ + 3 H2O <=> Sulfite + 3 NADPH + 3 H+ (R00858, EC 1.8.1.2). Catalysed by sulfite reductase (NADPH) flavoprotein alpha-component: CFIO01_10261; sulfite reductase (NADPH) hemoprotein beta-component: CFIO01_11563.

C4-dicarboxylic acid cycle, phosphoenolpyruvate carboxykinase type (module M00170, partly present):
1) Phosphoenolpyruvate <=> Oxaloacetate. Reaction R00345. No gene is listed for this step.
2) Oxaloacetate <=> L-Aspartate. L-Aspartate + 2-Oxoglutarate <=> Oxaloacetate + L-Glutamate (R00355, EC 2.6.1.1). Catalysed by aspartate aminotransferase, cytoplasmic: CFIO01_01828, CFIO01_08161, CFIO01_11788; aspartate aminotransferase, mitochondrial: CFIO01_00705.
3) L-Aspartate <=> Oxaloacetate. Reaction R00355 (CFIO01_01828, CFIO01_08161, CFIO01_11788, CFIO01_00705), as in step 2 of module M00170.
4) Oxaloacetate <=> Phosphoenolpyruvate. ATP + Oxaloacetate <=> ADP + Phosphoenolpyruvate + CO2 (R00341, EC 4.1.1.49). Catalysed by phosphoenolpyruvate carboxykinase (ATP): CFIO01_03481.

Further reactions:
Acetyl-CoA <=> Malonyl-CoA. ATP + Acetyl-CoA + HCO3- <=> ADP + Orthophosphate + Malonyl-CoA (R00742, EC 6.4.1.2). Catalysed by acetyl-CoA carboxylase / biotin carboxylase 1: CFIO01_05902.
3-Hydroxypropionyl-CoA <=> Propenoyl-CoA. 3-Hydroxypropionyl-CoA <=> Propenoyl-CoA + H2O (R03045, EC 4.2.1.17). Catalysed by enoyl-CoA hydratase: CFIO01_01823, CFIO01_10041.
Succinate <=> Fumarate. Quinone + Succinate <=> Hydroquinone + Fumarate (R02164, EC 1.3.5.1). Catalysed by succinate dehydrogenase (ubiquinone) flavoprotein subunit: CFIO01_08611; succinate dehydrogenase (ubiquinone) iron-sulfur subunit: CFIO01_08610; succinate dehydrogenase (ubiquinone) cytochrome b560 subunit: CFIO01_06484; succinate dehydrogenase (ubiquinone) membrane anchor subunit: CFIO01_08358.
Fumarate <=> (S)-Malate. (S)-Malate <=> Fumarate + H2O (R01082, EC 4.2.1.2). Catalysed by fumarate hydratase, class II: CFIO01_07533.
Crotonoyl-CoA <=> (S)-3-Hydroxybutanoyl-CoA. (S)-3-Hydroxybutanoyl-CoA <=> Crotonoyl-CoA + H2O (R03026, EC 4.2.1.17). Catalysed by enoyl-CoA hydratase: CFIO01_01823, CFIO01_10041.
Acetoacetyl-CoA <=> Acetyl-CoA. 2 Acetyl-CoA <=> CoA + Acetoacetyl-CoA (R00238, EC 2.3.1.9). Catalysed by acetyl-CoA C-acetyltransferase: CFIO01_05375, CFIO01_10856.
Pyruvate <=> Oxaloacetate. ATP + Pyruvate + HCO3- <=> ADP + Orthophosphate + Oxaloacetate (R00344, EC 6.4.1.1). Catalysed by pyruvate carboxylase: CFIO01_07433.
Oxaloacetate <=> (S)-Malate. (S)-Malate + NAD+ <=> Oxaloacetate + NADH + H+ (R00342, EC 1.1.1.37). Catalysed by malate dehydrogenase: CFIO01_01713, CFIO01_12346, CFIO01_13106.
2-Oxoglutarate <=> Isocitrate. Isocitrate + NADP+ <=> 2-Oxoglutarate + CO2 + NADPH + H+ (R00267, EC 1.1.1.42). Catalysed by isocitrate dehydrogenase: CFIO01_12107.
Isocitrate <=> cis-Aconitate. Isocitrate <=> cis-Aconitate + H2O (R01900, EC 4.2.1.3). Catalysed by aconitate hydratase: CFIO01_04591, CFIO01_12758.
cis-Aconitate <=> Citrate. Citrate <=> cis-Aconitate + H2O (R01325, EC 4.2.1.3). Catalysed by aconitate hydratase: CFIO01_04591, CFIO01_12758.
Citrate <=> Acetyl-CoA. ATP + Citrate + CoA <=> ADP + Orthophosphate + Acetyl-CoA + Oxaloacetate (R00352, EC 2.3.3.8). Catalysed by ATP citrate (pro-S)-lyase: CFIO01_10475, CFIO01_10476.
2-Oxoglutarate + Acetyl-CoA <=> (R)-2-Hydroxybutane-1,2,4-tricarboxylate. Acetyl-CoA + H2O + 2-Oxoglutarate <=> (R)-2-Hydroxybutane-1,2,4-tricarboxylate + CoA (R00271, EC 2.3.3.14). Catalysed by homocitrate synthase: CFIO01_11607.
(R)-2-Hydroxybutane-1,2,4-tricarboxylate <=> (Z)-But-1-ene-1,2,4-tricarboxylate. (R)-2-Hydroxybutane-1,2,4-tricarboxylate <=> (Z)-But-1-ene-1,2,4-tricarboxylate + H2O (R03444, EC 4.2.1.-). Catalysed by homoaconitase: CFIO01_04495.
(Z)-But-1-ene-1,2,4-tricarboxylate <=> Homoisocitrate. Homoisocitrate <=> (Z)-But-1-ene-1,2,4-tricarboxylate + H2O (R04371, EC 4.2.1.36). Catalysed by homoaconitate hydratase: CFIO01_08629.
Homoisocitrate <=> 2-Oxoadipate. Homoisocitrate + NAD+ <=> 2-Oxoadipate + CO2 + NADH + H+ (R01934, EC 1.1.1.87). Catalysed by homoisocitrate dehydrogenase: CFIO01_06688.
Oxaloacetate + Acetyl-CoA <=> Citrate. Citrate + CoA <=> Acetyl-CoA + H2O + Oxaloacetate (R00351, EC 2.3.3.1, 2.3.3.5). Catalysed by citrate synthase: CFIO01_01168, CFIO01_05380, CFIO01_09375, CFIO01_13523.
Isocitrate <=> Oxalosuccinate. Isocitrate + NADP+ <=> Oxalosuccinate + NADPH + H+ (R01899, EC 1.1.1.42). Catalysed by isocitrate dehydrogenase: CFIO01_12107.
Oxalosuccinate <=> 2-Oxoglutarate. Oxalosuccinate <=> 2-Oxoglutarate + CO2 (R00268, EC 1.1.1.42). Catalysed by isocitrate dehydrogenase: CFIO01_12107.
2-Oxoglutarate <=> L-Glutamate. L-Glutamate + NADP+ + H2O <=> 2-Oxoglutarate + Ammonia + NADPH + H+ (R00248, EC 1.4.1.4). Catalysed by glutamate dehydrogenase (NADP+): CFIO01_07557.
5-Oxopentanoate <=> Glutarate. 5-Oxopentanoate + NAD+ + H2O <=> Glutarate + NADH + H+ (R02401, EC 1.2.1.20). Catalysed by succinate-semialdehyde dehydrogenase / glutarate-semialdehyde dehydrogenase: CFIO01_00260, CFIO01_04880, CFIO01_09239, CFIO01_11274, CFIO01_12337.
Glutaryl-CoA <=> Crotonoyl-CoA. Glutaryl-CoA + Electron-transferring flavoprotein <=> Crotonoyl-CoA + Reduced electron-transferring flavoprotein + CO2 (R02488, EC 1.3.8.6). Catalysed by glutaryl-CoA dehydrogenase: CFIO01_08795.
Glycine <=> L-Serine. 5,10-Methylenetetrahydrofolate + Glycine + H2O <=> Tetrahydrofolate + L-Serine (R00945, EC 2.1.2.1). Catalysed by glycine hydroxymethyltransferase: CFIO01_04239, CFIO01_07053.
L-Serine <=> Hydroxypyruvate. L-Serine + Glyoxylate <=> Hydroxypyruvate + Glycine (R00588, EC 2.6.1.45). Catalysed by alanine-glyoxylate transaminase / serine-glyoxylate transaminase / serine-pyruvate transaminase: CFIO01_06565.
Hydroxypyruvate <=> D-Glycerate. D-Glycerate + NAD+ <=> Hydroxypyruvate + NADH + H+ (R01388, EC 1.1.1.26). Catalysed by glyoxylate reductase: CFIO01_00342, CFIO01_01716.
D-Glycerate <=> 2-Phospho-D-glycerate. D-Glycerate + ATP <=> 2-Phospho-D-glycerate + ADP (R08572, EC 2.7.1.165). Catalysed by glycerate 2-kinase: CFIO01_05987.
2-Phospho-D-glycerate <=> Phosphoenolpyruvate. 2-Phospho-D-glycerate <=> Phosphoenolpyruvate + H2O (R00658, EC 4.2.1.11). Catalysed by enolase 1/2/3: CFIO01_01411.
5-Carboxy-2-pentenoyl-CoA <=> (3S)-3-Hydroxyadipyl-CoA. 5-Carboxy-2-pentenoyl-CoA + H2O <=> (3S)-3-Hydroxyadipyl-CoA (R06942, EC 4.2.1.17). Catalysed by enoyl-CoA hydratase: CFIO01_01823, CFIO01_10041.
(3S)-3-Hydroxyadipyl-CoA <=> 3-Oxoadipyl-CoA. (3S)-3-Hydroxyadipyl-CoA + NAD+ <=> 3-Oxoadipyl-CoA + NADH + H+ (R06941, EC 1.1.1.157). Catalysed by 3-hydroxybutyryl-CoA dehydrogenase: CFIO01_11434.
Pyruvate <=> L-Alanine. L-Alanine + 2-Oxoglutarate <=> Pyruvate + L-Glutamate (R00258, EC 2.6.1.2). Catalysed by alanine transaminase: CFIO01_06338.
Acetate <=> Acetyl phosphate. ATP + Acetate <=> ADP + Acetyl phosphate (R00315, EC 2.7.2.1). Catalysed by acetate kinase: CFIO01_08120.
Acetate <=> Acetyl-CoA. ATP + Acetate + CoA <=> AMP + Diphosphate + Acetyl-CoA (R00235, EC 6.2.1.1). Catalysed by acetyl-CoA synthetase: CFIO01_12880.
Formate + Tetrahydrofolate <=> 10-Formyltetrahydrofolate. Tetrahydrofolate + Formate + ATP <=> ADP + Orthophosphate + 10-Formyltetrahydrofolate (R00943, EC 6.3.4.3). Catalysed by methylenetetrahydrofolate dehydrogenase (NADP+) / methenyltetrahydrofolate cyclohydrolase / formyltetrahydrofolate synthetase: CFIO01_11507.
10-Formyltetrahydrofolate <=> 5,10-Methenyltetrahydrofolate. 5,10-Methenyltetrahydrofolate + H2O <=> 10-Formyltetrahydrofolate + H+ (R01655, EC 3.5.4.9). Catalysed by methylenetetrahydrofolate dehydrogenase (NADP+) / methenyltetrahydrofolate cyclohydrolase / formyltetrahydrofolate synthetase: CFIO01_11507.
5,10-Methenyltetrahydrofolate <=> 5,10-Methylenetetrahydrofolate. 5,10-Methylenetetrahydrofolate + NADP+ <=> 5,10-Methenyltetrahydrofolate + NADPH (R01220, EC 1.5.1.5). Catalysed by methylenetetrahydrofolate dehydrogenase (NADP+) / methenyltetrahydrofolate cyclohydrolase / formyltetrahydrofolate synthetase: CFIO01_11507.
(2R)-3-Sulfolactate <=> 3-Sulfopyruvate. (2R)-3-Sulfolactate + NAD+ <=> 3-Sulfopyruvate + NADH + H+ (R07136, EC 1.1.1.37). Catalysed by malate dehydrogenase: CFIO01_01713, CFIO01_12346, CFIO01_13106.
D-Galactonate <=> 2-Dehydro-3-deoxy-D-galactonate. D-Galactonate <=> 2-Dehydro-3-deoxy-D-galactonate + H2O (R03033, EC 4.2.1.6). Catalysed by galactonate dehydratase: CFIO01_01166, CFIO01_10955.
L-Aspartate <=> 4-Phospho-L-aspartate. ATP + L-Aspartate <=> ADP + 4-Phospho-L-aspartate (R00480, EC 2.7.2.4). Catalysed by aspartate kinase: CFIO01_01180, CFIO01_07582.
4-Phospho-L-aspartate <=> L-Aspartate 4-semialdehyde. L-Aspartate 4-semialdehyde + Orthophosphate + NADP+ <=> 4-Phospho-L-aspartate + NADPH + H+ (R02291, EC 1.2.1.11). Catalysed by aspartate-semialdehyde dehydrogenase: CFIO01_09398.
3-Oxopropanoate <=> Acetyl-CoA. 3-Oxopropanoate + CoA + NAD+ <=> Acetyl-CoA + CO2 + NADH + H+ (R00705, EC 1.2.1.18, 1.2.1.27). Catalysed by malonate-semialdehyde dehydrogenase (acetylating) / methylmalonate-semialdehyde dehydrogenase: CFIO01_01945, CFIO01_13242.
3-Oxopropanoate <=> Acetyl-CoA. 3-Oxopropanoate + CoA + NADP+ <=> Acetyl-CoA + CO2 + NADPH + H+ (R00706, EC 1.2.1.18). Catalysed by malonate-semialdehyde dehydrogenase (acetylating) / methylmalonate-semialdehyde dehydrogenase: CFIO01_01945, CFIO01_13242.
D-Fructose 6-phosphate <=> D-Fructose 1,6-bisphosphate. ATP + D-Fructose 6-phosphate <=> ADP + D-Fructose 1,6-bisphosphate (R00756, EC 2.7.1.11). Catalysed by 6-phosphofructokinase 1: CFIO01_06895.
(S)-Malate <=> Pyruvate + CO2. (S)-Malate + NADP+ <=> Pyruvate + CO2 + NADPH + H+ (R00216, EC 1.1.1.40). Catalysed by malate dehydrogenase (oxaloacetate-decarboxylating)(NADP+): CFIO01_07028.
2-Methylcitrate <=> (Z)-But-2-ene-1,2,3-tricarboxylate. 2-Methylcitrate <=> (Z)-But-2-ene-1,2,3-tricarboxylate + H2O (R04424, EC 4.2.1.79). Catalysed by 2-methylcitrate dehydratase: CFIO01_12785.
Acetaldehyde <=> Acetate. Acetaldehyde + NAD+ + H2O <=> Acetate + NADH + H+ (R00710, EC 1.2.1.3). Catalysed by aldehyde dehydrogenase (NAD+): CFIO01_00375, CFIO01_00877, CFIO01_01939, CFIO01_04319, CFIO01_06659, CFIO01_07712.
Ethylene oxide <=> Ethylene glycol. Ethylene oxide + H2O <=> Ethylene glycol (R05842, EC 3.3.2.10). Catalysed by soluble epoxide hydrolase / lipid-phosphate phosphatase: CFIO01_01948, CFIO01_02421, CFIO01_04356, CFIO01_06499, CFIO01_11995.
Glycolate <=> Glyoxylate. Glycolate + Oxygen <=> Glyoxylate + Hydrogen peroxide (R00475, EC 1.1.3.15). Catalysed by (S)-2-hydroxy-acid oxidase: CFIO01_01944, CFIO01_04741.
Glycolate <=> Glyoxylate. Glycolate + NAD+ <=> Glyoxylate + NADH + H+ (R00717, EC 1.1.1.26). Catalysed by glyoxylate reductase: CFIO01_00342, CFIO01_01716.
3-Hydroxypropanoate <=> 3-Oxopropanoate. 3-Hydroxypropanoate + NAD+ <=> 3-Oxopropanoate + NADH + H+ (R01608, EC 1.1.1.59). Catalysed by 3-hydroxyisobutyrate/3-hydroxypropionate dehydrogenase: CFIO01_03841, CFIO01_11654, CFIO01_11658.
Succinate <=> Succinyl-CoA. ITP + Succinate + CoA <=> IDP + Orthophosphate + Succinyl-CoA (R00727, EC 6.2.1.4). Catalysed by succinyl-CoA synthetase alpha subunit: CFIO01_01932, CFIO01_04019; succinyl-CoA synthetase beta subunit: CFIO01_02413, CFIO01_08249.
Fumarate + Acetoacetate <=> 4-Fumarylacetoacetate. Acetoacetate + Fumarate <=> 4-Fumarylacetoacetate + H2O (R01364, EC 3.7.1.2). Catalysed by fumarylacetoacetase: CFIO01_06409, CFIO01_07807.
(S)-Malate <=> Glyoxylate. (S)-Malate + CoA <=> Acetyl-CoA + H2O + Glyoxylate (R00472, EC 2.3.3.9). Catalysed by malate synthase: CFIO01_10324.
Pyruvate <=> Phosphoenolpyruvate. ATP + Pyruvate <=> ADP + Phosphoenolpyruvate (R00200, EC 2.7.1.40). Catalysed by pyruvate kinase: CFIO01_09430.
Pyruvate <=> Acetyl-CoA. Pyruvate + CoA + NAD+ <=> Acetyl-CoA + CO2 + NADH + H+ (R00209, EC 1.2.1.104). Catalysed by pyruvate dehydrogenase E1 component subunit alpha: CFIO01_08531; dihydrolipoyl dehydrogenase: CFIO01_08096; pyruvate dehydrogenase E2 component (dihydrolipoyllysine-residue acetyltransferase): CFIO01_05952.
Pyruvate + Succinate semialdehyde <=> 2,4-Dihydroxyhept-2-enedioate. Succinate semialdehyde + Pyruvate <=> 2,4-Dihydroxyhept-2-enedioate (R01647, EC 4.1.2.52). Catalysed by 4-hydroxy-2-oxoheptanedioate aldolase: CFIO01_02213, CFIO01_05664.
Succinate semialdehyde <=> Succinate. Succinate semialdehyde + NAD+ + H2O <=> Succinate + NADH + H+ (R00713, EC 1.2.1.16). Catalysed by succinate-semialdehyde dehydrogenase / glutarate-semialdehyde dehydrogenase: CFIO01_00260, CFIO01_04880, CFIO01_09239, CFIO01_11274, CFIO01_12337.
Succinate semialdehyde <=> Succinate. Succinate semialdehyde + NADP+ + H2O <=> Succinate + NADPH + H+ (R00714, EC 1.2.1.16, 1.2.1.79). Catalysed by succinate-semialdehyde dehydrogenase / glutarate-semialdehyde dehydrogenase: CFIO01_00260, CFIO01_04880, CFIO01_09239, CFIO01_11274, CFIO01_12337.
(S)-3-Hydroxybutanoyl-CoA <=> Acetoacetyl-CoA. (S)-3-Hydroxybutanoyl-CoA + NADP+ <=> Acetoacetyl-CoA + NADPH + H+ (R01976, EC 1.1.1.157). Catalysed by 3-hydroxybutyryl-CoA dehydrogenase: CFIO01_11434.
L-Glutamate <=> L-Glutamine. 2 L-Glutamate + NAD+ <=> L-Glutamine + 2-Oxoglutarate + NADH + H+ (R00093, EC 1.4.1.14). Catalysed by glutamate synthase (NADH): CFIO01_07667.
L-Glutamate <=> 2-Oxoglutarate. L-Glutamate + NAD+ + H2O <=> 2-Oxoglutarate + Ammonia + NADH + H+ (R00243, EC 1.4.1.2). Catalysed by glutamate dehydrogenase: CFIO01_08692.
2-Oxoglutarate <=> Succinyl-CoA. 2-Oxoglutarate + CoA + NAD+ <=> Succinyl-CoA + CO2 + NADH + H+ (R08549, EC 1.2.1.105). Catalysed by 2-oxoglutarate dehydrogenase E1 component: CFIO01_04887, CFIO01_12493; dihydrolipoyl dehydrogenase: CFIO01_08096; 2-oxoglutarate dehydrogenase E2 component (dihydrolipoamide succinyltransferase): CFIO01_01385, CFIO01_04886.
L-Glutamate <=> 4-Aminobutanoate. L-Glutamate <=> 4-Aminobutanoate + CO2 (R00261, EC 4.1.1.15). Catalysed by glutamate decarboxylase: CFIO01_04808, CFIO01_08849, CFIO01_11476.
4-Aminobutanoate <=> Succinate semialdehyde. 4-Aminobutanoate + 2-Oxoglutarate <=> Succinate semialdehyde + L-Glutamate (R01648, EC 2.6.1.19). Catalysed by 4-aminobutyrate aminotransferase / (S)-3-amino-2-methylpropionate transaminase: CFIO01_01941, CFIO01_08549, CFIO01_09240.
L-Glutamate <=> L-Glutamyl-tRNA(Glu). tRNA(Glu) + L-Glutamate + ATP <=> L-Glutamyl-tRNA(Glu) + Diphosphate + AMP (R05578, EC 6.1.1.17). Catalysed by glutamyl-tRNA synthetase: CFIO01_05172, CFIO01_08683.
(S)-4-Amino-5-oxopentanoate <=> 5-Aminolevulinate. 5-Aminolevulinate <=> (S)-4-Amino-5-oxopentanoate (R02272, EC 5.4.3.8). Catalysed by glutamate-1-semialdehyde 2,1-aminomutase: CFIO01_03767.
5-Aminolevulinate <=> Porphobilinogen. 2 5-Aminolevulinate <=> Porphobilinogen + 2 H2O (R00036, EC 4.2.1.24). Catalysed by porphobilinogen synthase: CFIO01_11992.
Porphobilinogen <=> Hydroxymethylbilane. 4 Porphobilinogen + H2O <=> Hydroxymethylbilane + 4 Ammonia (R00084, EC 2.5.1.61). Catalysed by hydroxymethylbilane synthase: CFIO01_09537.
Hydroxymethylbilane <=> Uroporphyrinogen III. Hydroxymethylbilane <=> Uroporphyrinogen III + H2O (R03165, EC 4.2.1.75). Catalysed by uroporphyrinogen-III synthase: CFIO01_08085.
Uroporphyrinogen III <=> Precorrin 2. 2 S-Adenosyl-L-methionine + Uroporphyrinogen III <=> 2 S-Adenosyl-L-homocysteine + Precorrin 2 (R03194, EC 2.1.1.107). Catalysed by uroporphyrin-III C-methyltransferase: CFIO01_01480.
